bin26.mdl (vicru93/Community-scale-metabolic-modelling-in-AD): Murein Recycling
Organism: an organism or community that the file does not name
6 reactions and 12 genes.
The model file names no subsystems; reactions are grouped by the subsystem or pathway that their identifiers have in BiGG, VMH, KEGG or MetaCyc, so a group may be only a fragment of its pathway.

reaction | equation | compartment | EC | gene rule | PMID
murein D,D-endopeptidase (murein4px4p) (periplasm) | H2O + two disacharide linked murein units, tetrapeptide corsslinked tetrapeptide (A2pm->D-ala) (middle of chain) ⇌ two linked disacharide tetrapeptide murein units (uncrosslinked, middle of chain) | cytosol | - | bin26.fa_assembly.RAST.CDS.1669_mRNA and bin26.fa_assembly.RAST.CDS.1681 and bin26.fa_assembly.RAST.CDS.1600 and bin26.fa_assembly.RAST.CDS.383 and bin26.fa_assembly.RAST.CDS.1600_mRNA and bin26.fa_assembly.RAST.CDS.1681_mRNA and bin26.fa_assembly.RAST.CDS.1669 and bin26.fa_assembly.RAST.CDS.383_mRNA | -
N-Acetyl-D-glucosamine(anhydrous)N-Acetylmuramyl-tripeptide amidase | H2O + N-Acetyl-D-glucosamine(anhydrous)N-Acetylmuramyl-tripeptide ⇌ L-alanine-D-glutamate-meso-2,6-diaminoheptanedioate + N-Acetyl-D-glucosamine(anhydrous)N-Acetylmuramic acid | cytosol | - | bin26.fa_assembly.RAST.CDS.1201 and bin26.fa_assembly.RAST.CDS.1847 and bin26.fa_assembly.RAST.CDS.1201_mRNA and bin26.fa_assembly.RAST.CDS.1847_mRNA | -
anhydrous-N-Acetylmuramyl-tripeptide amidase | H2O + 1,6-anhydrous-N-Acetylmuramyl-tripeptide ⇌ L-alanine-D-glutamate-meso-2,6-diaminoheptanedioate + 1,6-anhydrous-N-Acetylmuramate | cytosol | - | bin26.fa_assembly.RAST.CDS.1201 and bin26.fa_assembly.RAST.CDS.1847 and bin26.fa_assembly.RAST.CDS.1201_mRNA and bin26.fa_assembly.RAST.CDS.1847_mRNA | -
anhydrous-N-Acetylmuramyl-tetrapeptide amidase | H2O + 1,6-anhydrous-N-Acetylmuramyl-tetrapeptide ⇌ L-alanine-D-glutamate-meso-2,6-diaminoheptanedioate-D-alanine + 1,6-anhydrous-N-Acetylmuramate | cytosol | - | bin26.fa_assembly.RAST.CDS.1201 and bin26.fa_assembly.RAST.CDS.1847 and bin26.fa_assembly.RAST.CDS.1201_mRNA and bin26.fa_assembly.RAST.CDS.1847_mRNA | -
N-Acetyl-D-glucosamine(anhydrous)N-Acetylmuramyl-tetrapeptide amidase | H2O + N-Acetyl-D-glucosamine(anhydrous)N-Acetylmuramyl-tetrapeptide ⇌ L-alanine-D-glutamate-meso-2,6-diaminoheptanedioate-D-alanine + N-Acetyl-D-glucosamine(anhydrous)N-Acetylmuramic acid | cytosol | - | bin26.fa_assembly.RAST.CDS.1201 and bin26.fa_assembly.RAST.CDS.1847 and bin26.fa_assembly.RAST.CDS.1201_mRNA and bin26.fa_assembly.RAST.CDS.1847_mRNA | -
murein D,D-endopeptidase (murein4px4px4p) (periplasm) | H2O + three disacharide linked murein units (tetrapeptide crosslinked tetrapeptide (A2pm->D-ala) & tetrapeptide corsslinked tetrapeptide (A2pm->D-ala)) (middle of chain) ⇌ three disacharide linked murein units (tetrapeptide crosslinked tetrapeptide (A2pm->D-ala), one uncrosslinked tetrapaptide) (middle of chain) | cytosol | - | bin26.fa_assembly.RAST.CDS.1669_mRNA and bin26.fa_assembly.RAST.CDS.1681 and bin26.fa_assembly.RAST.CDS.1600 and bin26.fa_assembly.RAST.CDS.383 and bin26.fa_assembly.RAST.CDS.1600_mRNA and bin26.fa_assembly.RAST.CDS.1681_mRNA and bin26.fa_assembly.RAST.CDS.1669 and bin26.fa_assembly.RAST.CDS.383_mRNA | -